Porphyromonas_gingivalis_strain_A7436_SEED_model (emmamglass/reconstructor): genome-scale metabolic model of Porphyromonas gingivalis
File 837.83MS.sbml in the GitHub repository emmamglass/reconstructor.

The model has 885 reactions, 1061 metabolites and 374 genes. Metabolites by compartment: cytosol_0 945, extracellular_0 116.
The model file names no subsystems; reactions are grouped by the subsystem or pathway that their identifiers have in BiGG, VMH, KEGG or MetaCyc, so a group may be only a fragment of its pathway.

Subsystems (reactions, genes):
- Reactions with no subsystem: 234, 152
- Transport: 62, 17
- Exchange and demand reactions: 62, 0
- Purine metabolism: 46, 26
- Pyrimidine metabolism: 38, 28
- Porphyrin and chlorophyll metabolism: 25, 15
- Lipopolysaccharide biosynthesis: 18, 11
- Nicotinate and nicotinamide metabolism: 17, 16
- Glycine, serine and threonine metabolism: 16, 19
- Folate biosynthesis: 13, 11
- Glycolysis / Gluconeogenesis: 13, 13
- Terpenoid backbone biosynthesis: 13, 7
- Arginine and proline metabolism: 13, 10
- Fatty acid biosynthesis: 13, 6
- Ubiquinone and other terpenoid-quinone biosynthesis: 12, 5
- Amino sugar and nucleotide sugar metabolism: 11, 10
- One carbon pool by folate: 11, 7
- Galactose metabolism: 10, 5
- Pantothenate and CoA biosynthesis: 9, 8
- Starch and sucrose metabolism: 9, 5
- Vitamin B6 metabolism: 8, 6
- Alanine, aspartate and glutamate metabolism: 8, 8
- Riboflavin metabolism: 8, 6
- Phenylalanine, tyrosine and tryptophan biosynthesis: 8, 6
- Thiamine metabolism: 7, 6
- Pentose phosphate pathway: 7, 8
- Peptidoglycan biosynthesis: 6, 4
- Fructose and mannose metabolism: 6, 6
- Propanoate metabolism: 6, 6
- Glycerophospholipid metabolism: 6, 5
- Histidine metabolism: 6, 7
- Glyoxylate and dicarboxylate metabolism: 5, 5
- Cysteine and methionine metabolism: 5, 4
- Valine, leucine and isoleucine degradation: 5, 3
- Naphthalene degradation: 5, 1
- Pyruvate metabolism: 5, 5
- Butanoate metabolism: 5, 5
- Lysine biosynthesis: 5, 2
- Streptomycin biosynthesis: 4, 4
- Lysine degradation: 4, 4
- Pentose and glucuronate interconversions: 4, 4
- Primary bile acid biosynthesis: 4, 2
- Taurine and hypotaurine metabolism: 4, 4
- Atrazine degradation: 4, 2
- Phenylalanine metabolism: 4, 2
- Glutathione metabolism: 4, 2
- Sphingolipid metabolism: 3, 3
- Benzoate degradation: 3, 2
- Limonene and pinene degradation: 3, 2
- Ascorbate and aldarate metabolism: 3, 3
- Geraniol degradation: 3, 1
- Retinol metabolism: 3, 1
- Aminobenzoate degradation: 3, 3
- Polycyclic aromatic hydrocarbon degradation: 3, 2
- Tryptophan metabolism: 3, 2
- Inositol phosphate metabolism: 3, 4
- D-Glutamine and D-glutamate metabolism: 3, 1
- Carbon fixation pathways in prokaryotes: 2, 3
- Methane metabolism: 2, 2
- Steroid biosynthesis: 2, 1
- Citrate cycle (TCA cycle): 2, 2
- Carbon fixation in photosynthetic organisms: 2, 2
- Ether lipid metabolism: 2, 1
- superpathway of chorismate metabolism: 2, 1
- Nitrogen metabolism: 2, 2
- sophoraflavanone G biosynthesis: 2, 3
- Biotin metabolism: 2, 2
- D-Alanine metabolism: 2, 1
- Xylene degradation: 2, 1
- Carotenoid biosynthesis: 2, 1
- beta-Alanine metabolism: 2, 3
- Zeatin biosynthesis: 2, 1
- long-chain fatty acid activation: 2, 2
- Drug metabolism - other enzymes: 2, 2
- Lipid A-core biosynthesis (E. coli K-12): 2, 0
- S-adenosyl-L-methionine cycle I: 1, 1
- Ethylbenzene degradation: 1, 1
- Phosphonate and phosphinate metabolism: 1, 1
- pyruvate fermentation to opines: 1, 1
- fructan biosynthesis: 1, 1
- citrate lyase activation: 1, 1
- Clavulanic acid biosynthesis: 1, 1
- acetyl-CoA fermentation to butanoate II: 1, 1
- Tyrosine metabolism: 1, 1
- Indole alkaloid biosynthesis: 1, 1
- DDT degradation: 1, 1
- 2-deoxy-D-glucose 6-phosphate degradation: 1, 1
- Phenylpropanoid biosynthesis: 1, 1
- rubber biosynthesis: 1, 1
- superpathway of phospholipid biosynthesis II (plants): 1, 1
- Dioxin degradation: 1, 1
- Caprolactam degradation: 1, 1
- lactose degradation II: 1, 2
- Cyanoamino acid metabolism: 1, 1
- aerobic respiration I (cytochrome c): 1, 2
- Selenocompound metabolism: 1, 1
- L-lysine biosynthesis V: 1, 1
- Sesquiterpenoid and triterpenoid biosynthesis: 1, 1
- Glycosphingolipid biosynthesis - ganglio series: 1, 2
- L-cysteine degradation III: 1, 1
- superpathway of (Kdo)2-lipid A biosynthesis: 1, 0
- L-isoleucine degradation I: 1, 0
- L-leucine degradation I: 1, 0

Biomass reaction GramNegativeBiomass auto biomass: 0.00309647 Pyridoxal phosphate + 0.00309647 2-Demethylmenaquinone 8 + 0.154519 L-Phenylalanine + 0.00309647 Cl- + 0.00309647 Spermidine + 0.00309647 Riboflavin + 0.010648 Dianteisoheptadecanoylphosphatidylethanolamine + 0.00309647 Tetrahydrofolate + 0.50987 Glycine + 0.00309647 Ubiquinone-8 + 0.00309647 Mg + 0.00309647 Mn2+ + 0.0908319 UTP + 0.0250106 Bactoprenyl diphosphate + 0.0792636 L-Histidine + 0.010648 Diisoheptadecanoylphosphatidylethanolamine + 0.211073 L-Threonine + 0.00309647 K+ + 0.00309647 TPP + 0.00309647 fe3 + 0.200831 L-Aspartate + 0.010648 Diisoheptadecanoylphosphatidylglycerol + 0.00309647 GSH + 0.0250106 core oligosaccharide lipid A + 0.00309647 5-Methyltetrahydrofolate + 0.352233 L-Valine + 0.184355 L-Proline + 0.00309647 Zn2+ + 0.00309647 Siroheme + 0.241799 L-Isoleucine + Protein biosynthesis + 0.0154858 dGTP + 0.00309647 10-Formyltetrahydrofolate + 0.427934 L-Alanine + 0.00309647 Ca2+ + 0.0841036 CTP + 0.0761465 L-Cysteine + 0.00309647 FAD + 0.00309647 Cu2+ + DNA replication + 0.00309647 ACP + 0.010648 Stearoylcardiolipin (B. subtilis) + 0.00309647 Putrescine + 0.0154858 dCTP + 0.010648 phosphatidylethanolamine dioctadecanoyl + 0.00309647 Heme + 0.00309647 S-Adenosyl-L-methionine + 0.010648 Dianteisoheptadecanoylphosphatidylglycerol + 0.010648 Isoheptadecanoylcardiolipin (B. subtilis) + 0.00309647 NADP + 0.00309647 Co2+ + 0.00309647 Calomide + 0.285438 L-Lysine + 0.127801 L-Methionine + 0.0250106 Peptidoglycan polymer (n subunits) + RNA transcription + 0.135407 GTP + 0.375389 L-Leucine + 0.219088 L-Glutamate + 0.200831 L-Asparagine + 0.246697 L-Arginine + 0.016556 dATP + 0.179456 L-Serine + 0.016556 TTP + 0.00309647 NAD + 0.00309647 Fe2+ + 0.219088 L-Glutamine + 0.00309647 Menaquinone 8 + 0.010648 Anteisoheptadecanoylcardiolipin (B. subtilis) + 40.1102 ATP + 0.120677 L-Tyrosine + 0.010648 Phosphatidylglycerol dioctadecanoyl + 0.0472019 L-Tryptophan + 0.00309647 CoA + 35.5403 H2O + 0.00309647 Sulfate => 0.484602 PPi + 0.00309647 apo-ACP + 0.00309647 Cobinamide + 39.9969 Phosphate + 0.00309647 Dimethylbenzimidazole + Biomass + 40 H+ + 40 ADP + 0.0250106 Peptidoglycan polymer (n-1 subunits)